Cardiolipin Biosynthesis CL(18:4(6Z,9Z,12Z,15Z)/16:1(9Z)/18:0/22:5(4Z,7Z,10Z,13Z,16Z)) (SMP0219292)

Organism: Homo sapiens
Category: Metabolite Pathway / Metabolic

Summary
Cardiolipin (CL) is an important component of the inner mitochondrial membrane where it constitutes about 20% of the total lipid composition. It is essential for the optimal function of numerous enzymes that are involved in mitochondrial energy metabolism (Wikipedia). Cardiolipin biosynthesis occurs mainly in the mitochondria, but there also exists an alternative synthesis route for CDP-diacylglycerol that takes place in the endoplasmic reticulum. This second route may supplement this pathway. All membrane-localized enzymes are coloured dark green in the image. First, dihydroxyacetone phosphate (or glycerone phosphate) from glycolysis is used by the cytosolic enzyme glycerol-3-phosphate dehydrogenase [NAD(+)] to synthesize sn-glycerol 3-phosphate. Second, the mitochondrial outer membrane enzyme glycerol-3-phosphate acyltransferase esterifies an acyl-group to the sn-1 position of sn-glycerol 3-phosphate to form 1-acyl-sn-glycerol 3-phosphate (lysophosphatidic acid or LPA). Third, the enzyme 1-acyl-sn-glycerol-3-phosphate acyltransferase converts LPA into phosphatidic acid (PA or 1,2-diacyl-sn-glycerol 3-phosphate) by esterifying an acyl-group to the sn-2 position of the glycerol backbone. PA is then transferred to the inner mitochondrial membrane to continue cardiolipin synthesis. Fourth, magnesium-dependent phosphatidate cytidylyltransferase catalyzes the conversion of PA into CDP-diacylglycerol. Fifth, CDP-diacylglycerol--glycerol-3-phosphate 3-phosphatidyltransferase synthesizes phosphatidylglycerophosphate (PGP). Sixth, phosphatidylglycerophosphatase and protein-tyrosine phosphatase dephosphorylates PGP to form phosphatidylglycerol (PG). Last, cardiolipin synthase catalyzes the synthesis of cardiolipin by transferring a phosphatidyl group from a second CDP-diacylglycerol to PG. It requires a divalent metal cation cofactor.

Reactions among these elements
1. Dihydroxyacetone phosphate + NADH => Glycerol 3-phosphate + NAD; catalyst: Glycerol-3-phosphate dehydrogenase [NAD(+)], cytoplasmic (GPD1)
2. Stearidonoyl-CoA + Glycerol 3-phosphate => Coenzyme A + LysoPA(18:4(6Z,9Z,12Z,15Z)/0:0); catalyst: Glycerol-3-phosphate acyltransferase (GPAM)

Proteins
Glycerol-3-phosphate dehydrogenase [NAD(+)], cytoplasmic (GPD1, P21695); 1-Acyl-sn-glycerol-3-phosphate acyltransferase epsilon (AGPAT5, Q9NUQ2); Phosphatidate cytidylyltransferase 2 (CDS2, O95674); CDP-diacylglycerol--glycerol-3-phosphate 3-phosphatidyltransferase, mitochondrial (PGS1, Q32NB8); Phosphatidylglycerophosphatase and protein-tyrosine phosphatase 1 (PTPMT1, Q8WUK0); Cardiolipin synthase (CRLS1, Q9UJA2); Glycerol-3-phosphate acyltransferase

Genes in the diagram
GPAM

Metabolites
CDP-DG(18:0/22:5(4Z,7Z,10Z,13Z,16Z)); Coenzyme A; Cytidine monophosphate; Cytidine triphosphate; Dihydroxyacetone phosphate; Glycerol 3-phosphate; Hydrogen Ion; LysoPA(18:4(6Z,9Z,12Z,15Z)/0:0); NAD; NADH; PA(18:4(6Z,9Z,12Z,15Z)/16:1(9Z)); Palmitoleyl-CoA; PG(16:0/16:0); Phosphate; Pyrophosphate; Stearidonoyl-CoA; Water

References
PMID 16678169, PMID 21173190, PMID 22409430, PMID 18238778, PMID 24549054, PMID 7772607, PMID 14702039, PMID 17974005